MetaCyc:jasmonic acid biosynthesis in an organism or community that the file does not name
Subsystem of Model Exported from COBRA Toolbox (emilpaulitz/PCM), a genome-scale metabolic model of an organism or community that the file does not name. It holds 7 reactions and 7 genes.

- O2, oxygen [chloroplast] + [FA0101] FA 18:3(9Z,12Z,15Z) [chloroplastMembrane] + 0.381636 prot_G00193 [chloroplast] => [FA0200] FA 18:3;O2 [(9Z,11E,15Z)-(13S)-Hydroperoxyoctadeca-9,11,15-trienoate] [chloroplastMembrane]. 13-lipoperoxidase (EC 1.13.11.12), encoded by ATCol_0_1G58900. Rhea 34495, 34496; KEGG R07869; MetaNetX MNXR111452.
- [FA0200] FA 18:3;O2 [(9Z,11E,15Z)-(13S)-Hydroperoxyoctadeca-9,11,15-trienoate] [chloroplastMembrane] + 0.02522 prot_G01309 [chloroplast] => [FA0200] FA 18:4;O [(9Z)-(13S)-12,13-Epoxyoctadeca-9,11,15-trienoate] [chloroplastMembrane] + H2O, water [chloroplast]. Allene oxide synthase (EC 4.2.1.92), encoded by ATCol_0_5G40750. Rhea 24072, 24073; KEGG R07863; MetaNetX MNXR139566.
- [FA0200] FA 18:4;O [(9Z)-(13S)-12,13-Epoxyoctadeca-9,11,15-trienoate] [chloroplastMembrane] + 0.0859556 prot_G00866 [chloroplast] => [FA0201] FA 18:4;O [(15Z)-12-Oxophyto-10,15-dienoate] [chloroplastMembrane]. Allene oxide cyclase (EC 5.3.99.6), encoded by ATCol_0_3G33750. KEGG R03402; MetaNetX MNXR139192.
- [FA0200] FA 18:4;O [(9Z)-(13S)-12,13-Epoxyoctadeca-9,11,15-trienoate] [chloroplastMembrane] + 0.0854074 prot_G00894 [chloroplast] => [FA0201] FA 18:4;O [(15Z)-12-Oxophyto-10,15-dienoate] [chloroplastMembrane]. Allene oxide cyclase (EC 5.3.99.6), encoded by ATCol_0_3G33760. KEGG R03402; MetaNetX MNXR139192.
- [FA0200] FA 18:4;O [(9Z)-(13S)-12,13-Epoxyoctadeca-9,11,15-trienoate] [chloroplastMembrane] + 0.0878963 prot_G00737 [chloroplast] => [FA0201] FA 18:4;O [(15Z)-12-Oxophyto-10,15-dienoate] [chloroplastMembrane]. Allene oxide cyclase (EC 5.3.99.6), encoded by ATCol_0_3G33770. KEGG R03402; MetaNetX MNXR139192.
- O2, oxygen [chloroplast] + [FA0101] FA 18:3(9Z,12Z,15Z) [chloroplastMembrane] + 0.382231 prot_G00135 [chloroplast] => [FA0200] FA 18:3;O2 [(9Z,11E,15Z)-(13S)-Hydroperoxyoctadeca-9,11,15-trienoate] [chloroplastMembrane]. 13-lipoperoxidase (EC 1.13.11.12), encoded by ATCol_0_1G63520. Rhea 34495, 34496; KEGG R07869; MetaNetX MNXR111452.
- O2, oxygen [chloroplast] + [FA0101] FA 18:3(9Z,12Z,15Z) [chloroplastMembrane] + 0.372569 prot_G00640 [chloroplast] => [FA0200] FA 18:3;O2 [(9Z,11E,15Z)-(13S)-Hydroperoxyoctadeca-9,11,15-trienoate] [chloroplastMembrane]. 13-lipoperoxidase (EC 1.13.11.12), encoded by ATCol_0_3G40090. Rhea 34495, 34496; KEGG R07869; MetaNetX MNXR111452.